One subsystem of Soybean_GSMM (LucianaMartins26/DielModels), a genome-scale metabolic model of an organism or community that the file does not name: 6 reactions and 11 genes.
The model file names no subsystems; reactions are grouped by the subsystem or pathway that their identifiers have in BiGG, VMH, KEGG or MetaCyc, so a group may be only a fragment of its pathway.

1. L-valine,NADPH:oxygen oxidoreductase (N-hydroxylating,decarboxylating)
   2 NADPH + 2 oxygen + 2 H+ + L-Valine -> (E)-2-methylpropanal-oxime + CO2 + 2 NADP+ + 3 H2O  (cytosol)
   Genes: GN7V-51724 or GN7V-45104 or GN7V-57218 or GN7V-56262 or GN7V-55968 or GN7V-61054 or GN7V-59522

2. 2-(3'-methylthio)propylmalate hydroxymutase
   2-(3'-methylthio)propylmalate -> 3-(3'-methylthio)propylmalate  (cytosol)
   Genes: GN7V-56522 or GN7V-62270 or GN7V-42494 or GN7V-53723

3. 2-(3'-methylthio)butylmalate hydroxymutase
   2-(4'-methylthio)butylmalate <-> 3-(4'-methylthio)butylmalate  (cytosol)
   Genes: GN7V-56522 or GN7V-62270 or GN7V-42494 or GN7V-53723

4. 2-(3'-methylthio)pentylmalate hydroxymutase
   2-(5'-methylthio)pentylmalate -> 3-(5'-methylthio)pentylmalate  (cytosol)
   Genes: GN7V-56522 or GN7V-62270 or GN7V-42494 or GN7V-53723

5. 2-(3'-methylthio)hexylmalate hydroxymutase
   2-(6'-methylthio)hexylmalate <-> 3-(6'-methylthio)hexylmalate  (cytosol)
   Genes: GN7V-56522 or GN7V-62270 or GN7V-42494 or GN7V-53723

6. 2-(3'-methylthio)heptylmalate hydroxymutase
   2-(7'-methylthio)heptylmalate <-> 3-(7'-methylthio)heptylmalate  (cytosol)
   Genes: GN7V-56522 or GN7V-62270 or GN7V-42494 or GN7V-53723

Subsystem: Glucosinolate biosynthesis